Phenylalanine metabolism - Acidovorax carolinensis P3
KEGG pathway acis00360
Organism: Acidovorax carolinensis P3 (Prokaryotes > Bacteria > Betaproteobacteria > Acidovorax)
The steps and any description are KEGG's general ones. This genome's genes are matched to them by orthology.
Class: Metabolism > Amino acid metabolism

Trans-cinnamate degradation, trans-cinnamate => acetyl-CoA (module M00545, partly present):
1) trans-Cinnamate => cis-3-(3-Carboxyethenyl)-3,5-cyclohexadiene-1,2-diol. trans-Cinnamate + Oxygen + NADH + H+ <=> cis-3-(3-Carboxyethenyl)-3,5-cyclohexadiene-1,2-diol + NAD+ (R06783, EC 1.14.12.19). Catalysed by 3-phenylpropionate/trans-cinnamate dioxygenase ferredoxin reductase component: CBP35_13050, CBP35_20265.
2) cis-3-(3-Carboxyethenyl)-3,5-cyclohexadiene-1,2-diol => trans-2,3-Dihydroxycinnamate. Reaction R06785. No gene is listed for this step.
3) From the substrate of step 1: trans-Cinnamate => trans-3-Hydroxycinnamate. Reaction R06781. No gene is listed for this step.
4) trans-3-Hydroxycinnamate => trans-2,3-Dihydroxycinnamate. trans-3-Hydroxycinnamate + Oxygen + NADH + H+ <=> trans-2,3-Dihydroxycinnamate + H2O + NAD+ (R06787, EC 1.14.13.127). Catalysed by 3-(3-hydroxy-phenyl)propionate hydroxylase: CBP35_06495, CBP35_08765, CBP35_14355.
5) trans-2,3-Dihydroxycinnamate => 2-Hydroxy-6-ketononatrienedioate. trans-2,3-Dihydroxycinnamate + Oxygen <=> 2-Hydroxy-6-ketononatrienedioate (R06788, EC 1.13.11.16). Catalysed by 2,3-dihydroxyphenylpropionate 1,2-dioxygenase: CBP35_08760.
6) 2-Hydroxy-6-ketononatrienedioate => 2-Hydroxy-2,4-pentadienoate. Reaction R06789. No gene is listed for this step.
7) 2-Hydroxy-2,4-pentadienoate => 4-Hydroxy-2-oxopentanoate. 2-Hydroxy-2,4-pentadienoate + H2O <=> 4-Hydroxy-2-oxopentanoate (R02601, EC 4.2.1.80). Catalysed by 2-keto-4-pentenoate hydratase: CBP35_08755, CBP35_13065.
8) 4-Hydroxy-2-oxopentanoate => Acetaldehyde. Acetaldehyde + Pyruvate <=> 4-Hydroxy-2-oxopentanoate (R00750, EC 4.1.3.39). Catalysed by 4-hydroxy 2-oxovalerate aldolase: CBP35_08740, CBP35_13075.
9) Acetaldehyde <=> Acetyl-CoA. Acetaldehyde + CoA + NAD+ <=> Acetyl-CoA + NADH + H+ (R00228, EC 1.2.1.10). Catalysed by acetaldehyde dehydrogenase: CBP35_08745, CBP35_13070.

Further reactions:
* 2-(1,2-Epoxy-1,2-dihydrophenyl)acetyl-CoA <=> 2-Oxepin-2(3H)-ylideneacetyl-CoA (R09837, EC 5.3.3.18). Catalysed by 2-(1,2-epoxy-1,2-dihydrophenyl)acetyl-CoA isomerase: CBP35_18255, CBP35_18315, CBP35_18800.
* 3-Oxo-5,6-dehydrosuberyl-CoA => 5-Carboxy-2-pentenoyl-CoA. 3-Oxo-5,6-dehydrosuberyl-CoA + CoA <=> 5-Carboxy-2-pentenoyl-CoA + Acetyl-CoA (R09839, EC 2.3.1.223). Catalysed by 2-(1,2-epoxy-1,2-dihydrophenyl)acetyl-CoA isomerase: CBP35_18255, CBP35_18315, CBP35_18800.
* 5-Carboxy-2-pentenoyl-CoA => (3S)-3-Hydroxyadipyl-CoA. 5-Carboxy-2-pentenoyl-CoA + H2O <=> (3S)-3-Hydroxyadipyl-CoA (R06942, EC 4.2.1.17). Catalysed by enoyl-CoA hydratase: CBP35_14890.
* (3S)-3-Hydroxyadipyl-CoA => 3-Oxoadipyl-CoA. (3S)-3-Hydroxyadipyl-CoA + NAD+ <=> 3-Oxoadipyl-CoA + NADH + H+ (R06941, EC 1.1.1.157). Catalysed by 3-hydroxybutyryl-CoA dehydrogenase: CBP35_02715, CBP35_07540, CBP35_16380.
* 3-(2,3-Dihydroxyphenyl)propanoate => 2-Hydroxy-6-oxonona-2,4-diene-1,9-dioate. 3-(2,3-Dihydroxyphenyl)propanoate + Oxygen <=> 2-Hydroxy-6-oxonona-2,4-diene-1,9-dioate (R04376, EC 1.13.11.16). Catalysed by 2,3-dihydroxyphenylpropionate 1,2-dioxygenase: CBP35_08760.
* 3-(3-Hydroxyphenyl)propanoic acid => 3-(2,3-Dihydroxyphenyl)propanoate. 3-(3-Hydroxyphenyl)propanoic acid + Oxygen + NADH + H+ <=> 3-(2,3-Dihydroxyphenyl)propanoate + H2O + NAD+ (R06786, EC 1.14.13.127). Catalysed by 3-(3-hydroxy-phenyl)propionate hydroxylase: CBP35_06495, CBP35_08765, CBP35_14355.
* Phenylpropanoate => cis-3-(Carboxy-ethyl)-3,5-cyclo-hexadiene-1,2-diol. Phenylpropanoate + Oxygen + NADH + H+ <=> cis-3-(Carboxy-ethyl)-3,5-cyclo-hexadiene-1,2-diol + NAD+ (R06782, EC 1.14.12.19). Catalysed by 3-phenylpropionate/trans-cinnamate dioxygenase ferredoxin reductase component: CBP35_13050, CBP35_20265.
* Phenylpyruvate <=> L-Phenylalanine. L-Phenylalanine + 2-Oxoglutarate <=> Phenylpyruvate + L-Glutamate (R00694, EC 2.6.1.57, 2.6.1.9). Catalysed by histidinol-phosphate aminotransferase: CBP35_03260, CBP35_10610; aromatic-amino-acid transaminase: CBP35_08790.
* D-Phenylalanine => Phenylpyruvate. D-Phenylalanine + H2O + Quinone <=> Phenylpyruvate + Ammonia + Hydroquinone (R01374, EC 1.4.5.1). Catalysed by D-amino-acid dehydrogenase: CBP35_01920, CBP35_05895, CBP35_18485.
* Phenylpyruvate => 2-Hydroxyphenylacetate. Phenylpyruvate + Oxygen <=> 2-Hydroxyphenylacetate + CO2 (R01372, EC 1.13.11.27). Catalysed by 4-hydroxyphenylpyruvate dioxygenase: CBP35_16065.
* L-Phenylalanine => 2-Phenylacetamide. L-Phenylalanine + Oxygen <=> 2-Phenylacetamide + CO2 (R00698, EC 1.11.1.21). Catalysed by catalase-peroxidase: CBP35_08390.
* L-Phenylalanine => L-Tyrosine. Tetrahydrobiopterin + L-Phenylalanine + Oxygen <=> Dihydrobiopterin + L-Tyrosine + H2O (R01795, EC 1.14.16.1). Catalysed by phenylalanine-4-hydroxylase: CBP35_16070.
